One subsystem of NT5072 (franciscozorrilla/melanie_screen_GEMs), a genome-scale metabolic model of an organism or community that the file does not name: 17 reactions and 1 gene.
The model file names no subsystems; reactions are grouped by the subsystem or pathway that their identifiers have in BiGG, VMH, KEGG or MetaCyc, so a group may be only a fragment of its pathway.

1. 1,4-alpha-D-glucan transport via diffusion (extracellular to periplasm) irreversible, EC 2.4.1.161
   1,4-alpha-D-glucan [extracellular space] -> 1,4-alpha-D-glucan [periplasm]

2. 3,4DHBZt2
   3,4-Dihydroxybenzoate [extracellular space] <-> 3,4-Dihydroxybenzoate [periplasm]

3. 3OXOADPt LPAREN ex RPAREN
   3-Oxoadipate [extracellular space] <-> 3-Oxoadipate [periplasm]

4. 4-hydroxybenzaldehyde transport via diffusion (extracellular to periplasm)
   4-Hydroxybenzaldehyde [extracellular space] <-> 4-Hydroxybenzaldehyde [periplasm]

5. Adenosine transport via diffusion (extracellular to periplasm)
   Adenosine [extracellular space] <-> Adenosine [periplasm]

6. Arsenate transporter (extracellular to periplasm)
   Arsenate [extracellular space] <-> Arsenate [periplasm]

7. Butanol transport via diffusion (extracellular to periplasm)
   Butanol [extracellular space] <-> Butanol [periplasm]

8. Catechol transport via diffusion  extracellular to periplasm
   Catechol [extracellular space] <-> Catechol [periplasm]

9. Cromate transport via diffusion (extracellular to periplasm)
   Chromate [extracellular space] <-> Chromate [periplasm]

10. Deoxyadenosine transport via diffusion (extracellular to periplasm)
   Deoxyadenosine [extracellular space] <-> Deoxyadenosine [periplasm]

11. Deoxycytidine transport via diffusion (extracellular to periplasm)
   Deoxycytidine [extracellular space] <-> Deoxycytidine [periplasm]

12. Bicarbonate transport via diffusion (extracellular to periplasm)
   Bicarbonate [extracellular space] <-> Bicarbonate [periplasm]

13. 4-hydroxyphenylacetate transport via diffusion (extracellular to periplasm)
   4-Hydroxyphenylacetate [extracellular space] <-> 4-Hydroxyphenylacetate [periplasm]
   Genes: NZ_JVGP01000026_1_37

14. Oxalate:Formate antiporter (extracellular to periplasm)
   Oxalate [extracellular space] <-> Oxalate [periplasm]

15. Protoheme transport irreversible out via diffusion (periplasm to extracellular)
   Protoheme [periplasm] -> Protoheme [extracellular space]

16. Salmochelin S4 Fe III transport via ton system extracellular
   H+ [periplasm] + Salmochelin-S4-Fe-III [extracellular space] -> H+ [cytosol] + Salmochelin-S4-Fe-III [periplasm]

17. Uridine transport via diffusion (extracellular to periplasm)
   Uridine [extracellular space] <-> Uridine [periplasm]

Subsystem: Transport, Outer Membrane